filtered-Reactions.tbl (DriesClose/Validation-PaRMMoSaHN): D-phenylglycine degradation
Organism: an organism or community that the file does not name
6 reactions and 2 genes.

1. 4-hydroxybenzaldehyde:NAD+ oxidoreductase, EC 1.2.1.28
   H2O + NAD + p-Hydroxybenzaldehyde ⇌ 2 H+ + NADH + 4-Hydroxybenzoate  (cytosol)
   Genes: OCPOBL_13455
   KEGG R01293; MetaNetX MNXR105209

2. Benzaldehyde:NAD+ oxidoreductase, EC 1.2.1.29
   H2O + NAD + Benzaldehyde ⇌ 2 H+ + NADH + Benzoate  (cytosol)
   Genes: OCPOBL_13455
   KEGG R01419, R01486; MetaNetX MNXR96365

3. p-Methylbenzaldehyde:NADP+ oxidoreductase, EC 1.2.1.7
   H2O + NADP + p-Tolualdehyde ⇌ 2 H+ + NADPH + Toluate  (cytosol)
   Genes: OCPOBL_10960 or OCPOBL_13455
   KEGG R05289; MetaNetX MNXR109459

4. rxn03934, EC 1.2.1.7
   H2O + NADP + o-Tolualdehyde ⇌ 2 H+ + NADPH + o-Toluate  (cytosol)
   Genes: OCPOBL_10960 or OCPOBL_13455
   KEGG R05663; MetaNetX MNXR109745

5. rxn03935, EC 1.2.1.7
   H2O + NADP + m-Tolualdehyde ⇌ 2 H+ + NADPH + m-toluate  (cytosol)
   Genes: OCPOBL_10960 or OCPOBL_13455
   KEGG R05664; MetaNetX MNXR109746

6. 3-hydroxybenzaldehyde:NAD+ oxidoreductase, EC 1.2.1.28
   H2O + NAD + 3-Hydroxybenzaldehyde ⇌ 2 H+ + NADH + 3-Hydroxybenzoate  (cytosol)
   Genes: OCPOBL_13455
   KEGG R07667; MetaNetX MNXR111262